Phenylpropanoid biosynthesis in an organism or community that the file does not name
Subsystem of PC9.15_draft (dr-richard-barker/Myco_tissue_RNAseq), a genome-scale metabolic model of an organism or community that the file does not name. It holds 3 reactions and 17 genes.
The model file names no subsystems; reactions are grouped by the subsystem or pathway that their identifiers have in BiGG, VMH, KEGG or MetaCyc, so a group may be only a fragment of its pathway.

1. beta-D-Glucosyl-2-coumarinate glucohydrolase, EC 3.2.1.21
   beta-D-Glucosyl-2-coumarinate + H2O <-> 2-Coumarinate + D-Glucose  (cytosol)
   Genes: KAJ8688778.1 or KAJ8690707.1 or KAJ8690708.1 or KAJ8690892.1 or KAJ8693335.1 or KAJ8693472.1 or KAJ8697292.1 or KAJ8697509.1 or KAJ8698579.1 or KAJ8698580.1 or KAJ8699058.1 or KAJ8699131.1 or KAJ8699666.1 or KAJ8701148.1 or KAJ8701149.1 or KAJ8702868.1 or KAJ8703539.1

2. beta-D-Glucosyl-2-coumarinate glucohydrolase, EC 3.2.1.21
   H2O + beta-D-Glucosyl-2-coumarinate <-> beta-D-Glucose + 2-Coumarinate  (cytosol)
   Genes: KAJ8688778.1 or KAJ8690707.1 or KAJ8690708.1 or KAJ8690892.1 or KAJ8693335.1 or KAJ8693472.1 or KAJ8697292.1 or KAJ8697509.1 or KAJ8698579.1 or KAJ8698580.1 or KAJ8699058.1 or KAJ8699131.1 or KAJ8699666.1 or KAJ8701148.1 or KAJ8701149.1 or KAJ8702868.1 or KAJ8703539.1

3. beta-D-Glucosyl-2-coumarinate glucohydrolase, EC 3.2.1.21
   H2O + beta-D-Glucosyl-2-coumarinate <-> 2-Coumarinate + ALPHA-D-GLUCOSE  (cytosol)
   Genes: KAJ8688778.1 or KAJ8690707.1 or KAJ8690708.1 or KAJ8690892.1 or KAJ8693335.1 or KAJ8693472.1 or KAJ8697292.1 or KAJ8697509.1 or KAJ8698579.1 or KAJ8698580.1 or KAJ8699058.1 or KAJ8699131.1 or KAJ8699666.1 or KAJ8701148.1 or KAJ8701149.1 or KAJ8702868.1 or KAJ8703539.1